Propanoate metabolism in Escherichia coli APEC O1
Subsystem of AGORA2 Escherichia coli APEC O1, a genome-scale metabolic model of Escherichia coli APEC O1, version 2.01. It holds 16 reactions and 33 genes.

reaction | equation | compartment | EC | gene rule | PMID
2-Hydroxybutyrate:NAD+ Oxidoreductase | 2-Hydroxybutyrate + NAD+ <=> 2-Oxobutanoate + H+ + NADH | cytosol | 1.1.1.27 | APECO1_RS20635 | -
2-Oxobutanoate formate lyase | 2-Oxobutanoate + CoA => Formate + Propanoyl-CoA | cytosol | 2.3.1.54 | (APECO1_RS03995 or APECO1_RS23835 or APECO1_RS18055 or APECO1_RS22545) or APECO1_RS18055 | -
2-Methylcitrate Synthase | H2O + Oxaloacetate + Propanoyl-CoA => 2-methylcitrate(3-) + CoA + H+ | cytosol | 2.3.3.5 | (WP_001285893.1 or APECO1_RS01790) or APECO1_RS22880 | -
2-methylcitrate dehydratase | 2-methylcitrate(3-) => (Z)-but-2-ene-1,2,3-tricarboxylate + H2O | cytosol | 4.2.1.79 | WP_001275885.1 or APECO1_RS01795 | -
2-methylisocitrate dehydratase | (Z)-but-2-ene-1,2,3-tricarboxylate + H2O => (2S,3R)-3-hydroxybutane-1,2,3-tricarboxylate | cytosol | 4.2.1.99 | - | -
methylisocitrate lyase | (2S,3R)-3-hydroxybutane-1,2,3-tricarboxylate <=> Pyruvate + Succinate | cytosol | 4.1.3.30 | APECO1_RS01785 or WP_000052170.1 | -
Malonyl CoA pyruvate carboxytransferase | Malonyl-CoA + Pyruvate <=> Acetyl-CoA + Oxaloacetate | cytosol | - | APECO1_RS24655 | -
S 2 Methyl 3 oxopropanoyl CoA pyruvate carboxyltransferase | (S)-methylmalonyl-CoA(5-) + Pyruvate <=> Oxaloacetate + Propanoyl-CoA | cytosol | - | APECO1_RS24655 | -
Propanoyl-CoA:acetyl-CoA C-acyltransferase | choloyl-CoA(4-) + Propanoyl-CoA <=> 3alpha,7alpha,12alpha-trihydroxy-24-oxo-5beta-cholestan-26-oyl-CoA(4-) + CoA | cytosol | - | WP_001350624.1 or APECO1_RS01815 | -
Phosphate acetyltransferase | phosphate + Propanoyl-CoA => CoA + Propanoyl phosphate | cytosol | 2.3.1.8 | WP_000584522.1 or APECO1_RS12770 or WP_000086709.1 | -
Propionate kinase | ADP + Propanoyl phosphate <=> ATP + Propionate | cytosol | 2.7.2.1 | (WP_000095707.1 or APECO1_RS18060 or APECO1_RS23865 or APECO1_RS12765) or (WP_001298325.1 or APECO1_RS18060 or APECO1_RS23865) or (APECO1_RS23865 or APECO1_RS18060 or WP_001298325.1) | -
Acetate Coenzyme A Ligase (ADP-Forming) | ATP + CoA + Propionate => ADP + phosphate + Propanoyl-CoA | cytosol | 6.2.1.13 | (APECO1_RS23285 or WP_000078225.1) and (WP_000010273.1 or APECO1_RS01800) | -
Acetyl Coenzyme A Synthase (Propionate) | ATP + CoA + Propionate => AMP + Propanoyl-CoA + Diphosphate | cytosol | 6.2.1.17 | APECO1_RS01800 or WP_000010273.1 | -
3-Hydroxypropionate Dehydrogenase | 3-hydroxypropionate + NAD+ <=> H+ + 3-oxopropanoate + NADH | cytosol | 1.1.1.59 | APECO1_RS08465 | -
3-Oxopropanoate:NADP+ oxidoreductase (decarboxylating, CoA-acetylating) | CoA + 3-oxopropanoate + NADP+ <=> H+ + Malonyl-CoA + NADPH | cytosol | - | WP_001289178.1 or WP_000799949.1 or APECO1_RS19665 | -
Acetoacetyl Coenzyme A:Acetate Coa-Transferase | Acetoacetate + ATP + CoA => Acetoacetyl-CoA + AMP + Diphosphate | cytosol | 6.2.1.16 | (WP_001295492.1 or APECO1_RS09650) and unknown gene | -

Genes: APECO1_RS20635, APECO1_RS08465, WP_001295492.1, APECO1_RS09650, APECO1_RS23285, WP_000078225.1, WP_000010273.1, APECO1_RS01800, APECO1_RS24655, WP_001275885.1, APECO1_RS01795, APECO1_RS01785, WP_000052170.1, WP_001285893.1, APECO1_RS01790, APECO1_RS22880, WP_001289178.1, WP_000799949.1, APECO1_RS19665, APECO1_RS03995, APECO1_RS23835, APECO1_RS18055, APECO1_RS22545, WP_000095707.1, APECO1_RS18060, APECO1_RS23865, APECO1_RS12765, WP_001298325.1, WP_001350624.1, APECO1_RS01815, WP_000584522.1, APECO1_RS12770, WP_000086709.1